Escherichia coli str. K-12 substr. MG1655 (brsynth/rpExtractSink): seed:Arginine and Ornithine Degradation/Arginine to Glutamate
Organism: Escherichia coli K-12
11 reactions and 12 genes.
The model file names no subsystems; reactions are grouped by the subsystem or pathway that their identifiers have in BiGG, VMH, KEGG or MetaCyc, so a group may be only a fragment of its pathway.

reaction | equation | compartment | EC | gene rule | PMID
R65B6F499 | 1-pyrroline-5-carboxylate + 2 H2O + NAD(+) => H(+) + NADH + L-glutamate | cytoplasm | 1.5.1.12 | PUTA_ECOLI | -
R99B31807 | H(+) + L-arginine => CO2 + agmatine | cytoplasm | 4.1.1.19 | ADIA_ECOLI | -
R4938DB0B | H2O + agmatine => urea + putrescine | cytoplasm | 3.5.3.11 | SPEB_ECOLI | -
RCAF4B249 | putrescine + 2-oxoglutarate => 4-aminobutanal + L-glutamate | cytoplasm | 2.6.1.29, 2.6.1.82 | PAT_ECOLI | -
RA760988D | H(+) + L-ornithine => putrescine + CO2 | cytoplasm | 4.1.1.17 | DCOR_ECOLI or DCOS_ECOLI | -
RBD7AEB7B | H(+) + L-arginine => CO2 + agmatine | periplasmic space | 4.1.1.19 | SPEA_ECOLI | -
RDD32633E | L-arginine + succinyl-CoA => H(+) + CoA + N(2)-(3-carboxylatopropionyl)-L-arginine(1-) | cytoplasm | 2.3.1.109 | ASTA_ECOLI | -
R1D836B93 | 2 H(+) + N(2)-(3-carboxylatopropionyl)-L-arginine(1-) + 2 H2O => N(2)-succinyl-L-ornithinate(1-) + CO2 + 2 NH4(+) | cytoplasm | 3.5.3.23 | ASTB_ECOLI | -
RB84E9B93 | N(2)-succinyl-L-ornithinate(1-) + 2-oxoglutarate => N-succinyl-L-glutamic 5-semialdehyde(2-) + L-glutamate | cytoplasm | 2.6.1.81 | ASTC_ECOLI | -
REA71AEC6 | N-succinyl-L-glutamic 5-semialdehyde(2-) + H2O + NAD(+) => 2 H(+) + NADH + N-(3-carboxylatopropanoyl)-L-glutamate(3-) | cytoplasm | 1.2.1.71 | ASTD_ECOLI | -
R6DF305B9 | N-(3-carboxylatopropanoyl)-L-glutamate(3-) + H2O => succinate + L-glutamate | cytoplasm | 3.5.1.96 | ASTE_ECOLI | -

Genes: ASTB_ECOLI, SPEB_ECOLI, PUTA_ECOLI, ASTE_ECOLI, ADIA_ECOLI, DCOR_ECOLI, DCOS_ECOLI, ASTC_ECOLI, SPEA_ECOLI, PAT_ECOLI, ASTA_ECOLI, ASTD_ECOLI